One subsystem of AGORA2 Streptococcus agalactiae MRI Z1 213, a genome-scale metabolic model of Streptococcus agalactiae MRI Z1 213, version 2.01: 17 reactions and 18 genes.

1. O3-Acetyl-L-serine acetate-lyase (adding 3,4-dihydroxypyridin-1-yl)
   3,4-Dihydroxypyridine + O-Acetyl-L-serine ⇌ 3-(3,4-Dihydroxypyridin-1-yl)-L-alanine + Acetate + 2 H+  (cytosol)
   Genes: WP_000262519.1 or SAG0161_RS124200

2. aspartate kinase, irreversible
   L-aspartate + ATP → 4-Phospho-L-aspartate + ADP  (cytosol)
   Genes: 1154876.3.250.peg

3. aspartate-semialdehyde dehydrogenase, EC 1.2.1.11
   L-Aspartate 4-semialdehyde + NADP+ + phosphate ⇌ 4-Phospho-L-aspartate + H+ + NADPH  (cytosol)
   Genes: 1154876.3.1507_2.peg

4. choline dehydrogenase, EC 1.1.1.-, 1.1.1.1
   Choline + NAD+ → betaine aldehyde + H+ + NADH  (cytosol)
   Genes: WP_001200714.1 or SAG0161_RS119240 or SAG0161_RS119235

5. glycine cleavage complex, EC 2.1.2.10
   S-Aminomethyldihydrolipoylprotein + 5,6,7,8-Tetrahydrofolate → Dihydrolipolprotein + 5,10-Methylenetetrahydrofolate + Ammonium  (cytosol)
   Genes: WP_000685107.1 or SAG0161_RS119045

6. Glycine Hydroxymethyltransferase, Reversible, EC 2.1.2.1
   L-serine + 5,6,7,8-Tetrahydrofolate ⇌ Glycine + H2O + 5,10-Methylenetetrahydrofolate  (cytosol)
   Genes: 1154876.3.1487.peg

7. Threonine Aldolase, EC 4.1.2.5
   L-threonine ⇌ Acetaldehyde + Glycine  (cytosol)
   Genes: 1154876.3.444.peg

8. glycerate dehydrogenase, EC 1.1.1.29
   H+ + 3-hydroxypyruvate + NADH ⇌ D-glycerate + NAD+  (cytosol)
   Genes: SAG0161_RS113555 or SAG0161_RS113555 or SAG0161_RS113555

9. Glycerate dehydrogenase (NADP), EC 1.1.1.79, 1.1.1.81
   H+ + 3-hydroxypyruvate + NADPH ⇌ D-glycerate + NADP+  (cytosol)
   Genes: SAG0161_RS113555 or SAG0161_RS113555

10. homoserine dehydrogenase (NADH), EC 1.1.1.3
   L-homoserine + NAD+ ⇌ L-Aspartate 4-semialdehyde + H+ + NADH  (cytosol)
   Genes: 1154876.3.1694.peg

11. homoserine dehydrogenase (NADPH), EC 1.1.1.3
   L-homoserine + NADP+ ⇌ L-Aspartate 4-semialdehyde + H+ + NADPH  (cytosol)
   Genes: 1154876.3.1694.peg

12. homoserine kinase, EC 2.7.1.39
   ATP + L-homoserine → ADP + H+ + O-phosphonato-L-homoserine(2-)  (cytosol)
   Genes: 1154876.3.1695_6.peg

13. Threonine Synthase, EC 4.2.3.1
   H2O + O-phosphonato-L-homoserine(2-) → phosphate + L-threonine  (cytosol)
   Genes: 1154876.3.1050.peg

14. L-Threonine Deaminase, EC 4.3.1.19
   L-threonine → 2-Oxobutanoate + Ammonium  (cytosol)

15. 3-Phospho-D-glycerateNAD+ 2-oxidoreductase, EC 1.1.1.95
   3-Phospho-D-glycerate + NAD+ ⇌ 3-phosphonatooxypyruvate(3-) + H+ + NADH  (cytosol)
   Genes: 1154876.3.1396.peg

16. Phosphoserine Transaminase, EC 2.6.1.52
   3-phosphonatooxypyruvate(3-) + L-glutamate → 2-Oxoglutarate + O-Phospho-L-serine  (cytosol)
   Genes: 1154876.3.1398_2.peg

17. Phosphoserine Phosphatase (L-Serine), EC 3.1.3.3
   H2O + O-Phospho-L-serine → phosphate + L-serine  (cytosol)
   Genes: 1154876.3.2056_4.peg

Subsystem: Glycine, serine, alanine, and threonine metabolism